AGORA2 Lactococcus garvieae DCC43: Tryptophan metabolism
Organism: Lactococcus garvieae DCC43
3 reactions and 3 genes.
Reactions are grouped by the subsystem they have in other AGORA2 strains.

1. 3-Hydroxykynurenamine Decarboxy-Lyase (3HXKYNDCL), EC 1.1.1.59
   3-hydroxy-L-kynurenine + H+ => 3-Hydroxykynurenamine + CO2  (cytoplasm)
   Genes: WP_003135705.1

2. Acetyl Coenzyme A C-Acetyltransferase (ACACT1r), EC 2.3.1.9
   2 Acetyl-CoA <=> Acetoacetyl-CoA + CoA  (cytoplasm)
   Genes: WP_003136783.1 or C426_RS10545 or C426_RS10545

3. 3-Hydroxyanthranilate carboxylyase (HACL)
   3-hydroxyanthranilate <=> 2-Aminophenol + CO2  (cytoplasm)
   Genes: WP_003135705.1

Genes: WP_003135705.1, WP_003136783.1, C426_RS10545